Drug metabolism in Staphylococcus aureus M0999
Subsystem of AGORA2 Staphylococcus aureus M0999, a genome-scale metabolic model of Staphylococcus aureus M0999, version 2.01. It holds 7 reactions and 4 genes.

reaction | equation | compartment | EC | gene rule | PMID
AC5ASAe: 5-aminosalicylic acid acetylation | 5-Aminosalicylic Acid (Mesalamine) [extracellular space] + Acetyl-CoA [cytosol] → N-Acetyl-5-Aminosalicylic Acid [extracellular space] + Coenzyme A [cytosol] | several | - | 1158706.3.2605_49.peg | -
ALKP_R788e: Glycerone Phosphate Phosphohydrolase (Fostamatinib) | O2 [extracellular space] + R788 (Fostamatinib) [extracellular space] → Carbon dioxide [extracellular space] + proton [cytosol] + hydrogenphosphate [cytosol] + R406 [extracellular space] | several | - | 1158706.3.2533.peg | -
CAP_NR: Chloramphenicol Microbiota nitroreduction | Chloramphenicol + proton + Nicotinamide adenine dinucleotide phosphate - reduced ⇌ Water + Nicotinamide adenine dinucleotide phosphate + Nitrosochloramphenicol | cytosol | - | 1158706.3.2427.peg | -
CZP_NR: Clonazepam Microbiota nitroreduction | Clonazepam + 3 proton + 3 Nicotinamide adenine dinucleotide phosphate - reduced ⇌ 7-Aminoclonazepam + 2 Water + 3 Nicotinamide adenine dinucleotide phosphate | cytosol | - | 1158706.3.2427.peg | -
DFDCYTDD: Cytidine Deaminase (Gemcitabine) | Gemcitabine + Water + proton → 2,2-Difluorodeoxyuridine + Ammonium | cytosol | - | 1158706.3.1480.peg | -
ISNZDAe: 5-aminosalicylic acid acetylation | Acetyl-CoA [cytosol] + Isoniazid [extracellular space] ⇌ N-Acetylisoniazid [extracellular space] + Coenzyme A [cytosol] | several | - | 1158706.3.2605_49.peg | -
NZP_NR: Nitrazepam Microbiota nitroreduction | 3 proton + 3 Nicotinamide adenine dinucleotide phosphate - reduced + Nitrazepam, Benzalin, Neozepam ⇌ 7-Amino Nitrozepam + 2 Water + 3 Nicotinamide adenine dinucleotide phosphate | cytosol | - | 1158706.3.2427.peg | -

Genes: 1158706.3.2605_49.peg, 1158706.3.2533.peg, 1158706.3.2427.peg, 1158706.3.1480.peg